Purine metabolism in Desulfovibrio africanus str. Walvis Bay
Subsystem of Path2Models BMID000000141461, a genome-scale metabolic model of Desulfovibrio africanus str. Walvis Bay. It holds 80 reactions and 58 genes.
The model assigns no subsystems; reactions are grouped by the KEGG pathway of their KEGG reaction, so a group may be only a fragment of its pathway. Arrows are two-way because the pipeline did not curate directions.

reaction | equation | compartment | EC | gene rule | PMID
MNXR4545_i: ATP:pyruvate 2-O-phosphotransferase | pyruvate + ATP <-> H(+) + ADP + phosphoenolpyruvate | intracellular | 2.7.1.40 | Desaf_3687 or Desaf_2143 or Desaf_0721 or Desaf_2280 or Desaf_2946 or Desaf_3133 or Desaf_3337 | -
MNXR59149_i: GTP:pyruvate 2-O-phosphotransferase | H(+) + pyruvate + GTP <-> H(+) + GDP(2-) + phosphoenolpyruvate | intracellular | 2.7.1.40 | Desaf_3687 or Desaf_2143 | -
MNXR55888_i: 2'-Deoxyguanosine 5'-diphosphate:oxidized-thioredoxin 2'-oxidoreductase | thioredoxin + GDP(2-) <-> thioredoxin disulfide + H2O + dGDP | intracellular | 1.17.4.1 | Desaf_1089 | -
MNXR55214_i: ATP:dGMP phosphotransferase | dGDP + ADP <-> ATP + dGMP(2-) | intracellular | 2.7.4.12, 2.7.4.8 | Desaf_2117 | -
MNXR3881_i: 2'-Deoxyguanosine 5'-monophosphate phosphohydrolase | H2O + dGMP(2-) <-> 2'-deoxyguanosine + phosphate | intracellular | 3.1.3.2, 3.1.3.31, 3.1.3.5, 3.1.3.6, 3.6.1.11 | Desaf_2390 | -
MNXR4525_i: Deoxyguanosine:orthophosphate ribosyltransferase | guanine + 2-deoxy-alpha-D-ribose 1-phosphate(2-) <-> 2'-deoxyguanosine + phosphate | intracellular | 2.4.2.1, 2.4.2.4 | Desaf_2266 | -
MNXR1527_i: ATP:deoxyguanosine 5'-phosphotransferase | H(+) + dGMP(2-) + ADP <-> ATP + 2'-deoxyguanosine | intracellular | 2.7.1.113, 2.7.1.74 | Desaf_2390 | -
MNXR3894_i: 2'-Deoxyguanosine 5'-triphosphate diphosphohydrolase | H2O + dGTP(3-) <-> H(+) + diphosphate(3-) + dGMP(2-) | intracellular | 3.5.4.25, 3.6.1.-, 3.6.1.19, 3.6.1.23, 3.6.1.55, 3.6.1.56 | Desaf_1565 | -
MNXR55597_i: 5-phosphoribosylamine:diphosphate phospho-alpha-D-ribosyltransferase (glutamate-amidating) | H2O + L-glutamine zwitterion + 5-phosphoribosyl diphosphate <-> diphosphate(3-) + 5-phosphonato-D-ribosylaminium(1-) + L-glutamate | intracellular | 2.4.2.14 | Desaf_0111 | -
MNXR32727_i: Xanthosine-5'-phosphate:L-glutamine amido-ligase (AMP-forming) | H2O + 5'-xanthylate(2-) + ATP + L-glutamine zwitterion <-> 2 H(+) + diphosphate(3-) + GMP(3-) + AMP + L-glutamate | intracellular | 6.3.4.1, 6.3.5.2 | Desaf_3237 | -
MNXR55855_i: 5'-Phosphoribosylformylglycinamide:L-glutamine amido-ligase (ADP-forming) | H2O + ATP + L-glutamine zwitterion + N(2)-formyl-N(1)-(5-phospho-D-ribosyl)glycinamide(2-) <-> H(+) + 2-(Formamido)-N1-(5-prime-phosphoribosyl)acetamidine + ADP + L-glutamate + phosphate | intracellular | 6.3.5.3 | Desaf_1763 or Desaf_3175 | -
MNXR55853_i: 2-(Formamido)-N1-(5-phosphoribosyl)acetamidine cyclo-ligase (ADP-forming) | H(+) + ATP + 2-(Formamido)-N1-(5-prime-phosphoribosyl)acetamidine <-> H(+) + 5-amino-1-(5-phosphonato-D-ribosyl)imidazol-3-ium + ADP + phosphate | intracellular | 6.3.3.1 | Desaf_3426 | -
MNXR2788_i: Xanthosine-5'-phosphate:ammonia ligase (AMP-forming) | 2 H(+) + diphosphate(3-) + GMP(3-) + AMP <-> NH4(+) + 5'-xanthylate(2-) + ATP | intracellular | 6.3.4.1, 6.3.5.2 | Desaf_3237 | -
MNXR473_i: Adenine aminohydrolase | H(+) + adenine + H2O <-> NH4(+) + hypoxanthine | intracellular | 3.5.4.2 | Desaf_0795 | -
MNXR4527_i: Deoxyinosine:orthophosphate ribosyltransferase | hypoxanthine + 2-deoxy-alpha-D-ribose 1-phosphate(2-) <-> phosphate + 2'-deoxyinosine | intracellular | 2.4.2.1, 2.4.2.4 | Desaf_2266 | -
MNXR55640_i: IMP:diphosphate phospho-D-ribosyltransferase | hypoxanthine + 5-phosphoribosyl diphosphate <-> diphosphate(3-) + IMP(2-) | intracellular | 2.4.2.8 | Desaf_2101 | -
MNXR54990_i: IMP:L-aspartate ligase (GDP-forming) | H(+) + IMP(2-) + L-aspartate(1-) + GTP <-> 2 H(+) + GDP(2-) + N(6)-(1,2-dicarboxylatoethyl)-AMP(4-) + phosphate | intracellular | 6.3.4.4 | Desaf_1857 | -
MNXR514_i: N6-(1,2-dicarboxyethyl)AMP AMP-lyase (fumarate-forming) | AMP + fumarate(2-) <-> N(6)-(1,2-dicarboxylatoethyl)-AMP(4-) | intracellular | 4.3.2.2 | Desaf_2420 | -
MNXR55568_i: ATP:GMP phosphotransferase | H(+) + GMP(3-) + ATP <-> GDP(2-) + ADP | intracellular | 2.7.4.8 | Desaf_2117 | -
MNXR59154_i: polyribonucleotide:phosphate guanylyltransferase | A 3'-phosphopolynucleotide + phosphate <-> GDP(2-) + A 3'-phosphopolynucleotide | intracellular | 2.7.7.8 | Desaf_3751 | -
MNXR59152_i: polyribonucleotide:phosphate adenylyltransferase | A 3'-phosphopolynucleotide + phosphate <-> A 3'-phosphopolynucleotide + ADP | intracellular | 2.7.7.8 | Desaf_3751 | -
MNXR59150_i: ATP:polynucleotide adenylyltransferase | ATP + A 3'-phosphopolynucleotide <-> diphosphate(3-) + A 3'-phosphopolynucleotide | intracellular | 2.7.7.19, 2.7.7.48, 2.7.7.6 | Desaf_0221 or Desaf_0222 or Desaf_2220 or Desaf_2683 | -
MNXR59156_i: GTP:RNA guanylyltransferase (DNA-directed) | A 3'-phosphopolynucleotide + GTP <-> diphosphate(3-) + A 3'-phosphopolynucleotide | intracellular | 2.7.7.48, 2.7.7.6 | Desaf_0221 or Desaf_0222 or Desaf_2220 or Desaf_2683 | -
MNXR485_i: ATP diphosphate-lyase (cyclizing; 3',5'-cyclic-AMP-forming) | ATP <-> diphosphate(3-) + 3',5'-cyclic AMP(1-) | intracellular | 4.6.1.1 | Desaf_2897 | -
MNXR14582_i: Deoxyadenosine 5'-triphosphate:DNA deoxynucleotidyltransferase (DNA-directed) | diphosphate(3-) + DNA <-> dATP + DNA | intracellular | 2.7.7.7 | Desaf_0384 or Desaf_0404 or Desaf_1192 or Desaf_2052 or Desaf_2337 or Desaf_2394 or Desaf_2888 | -
MNXR4645_i: 2'-Deoxyadenosine 5'-triphosphate:oxydized-thioredoxin 2'-oxidoreductase | thioredoxin + ATP <-> thioredoxin disulfide + H2O + dATP | intracellular | 1.17.4.2 | Desaf_1429 | -
MNXR55765_i: ATP:dADP phosphotransferase | ATP + dADP <-> dATP + ADP | intracellular | 2.7.4.6 | Desaf_2143 or Desaf_3687 | -
MNXR59224_i: dATP:pyruvate 2-O-phosphotransferase | pyruvate + dATP <-> H(+) + dADP + phosphoenolpyruvate | intracellular | 2.7.1.40 | Desaf_3687 or Desaf_2143 | -
MNXR55886_i: 2'-Deoxyadenosine 5'-diphosphate:oxidized-thioredoxin 2'-oxidoreductase | thioredoxin + ADP <-> thioredoxin disulfide + H2O + dADP | intracellular | 1.17.4.1 | Desaf_1089 | -
MNXR55198_i: ATP:dAMP phosphotransferase | dADP + ADP <-> ATP + dAMP | intracellular | 2.7.4.11, 2.7.4.3 | Desaf_2767 | -
MNXR3879_i: 2'-Deoxyadenosine 5'-monophosphate phosphohydrolase | H2O + dAMP <-> 2'-deoxyadenosine + phosphate | intracellular | 3.1.3.5 | Desaf_2390 | -
MNXR4523_i: Deoxyadenosine:orthophosphate ribosyltransferase | adenine + 2-deoxy-alpha-D-ribose 1-phosphate(2-) <-> 2'-deoxyadenosine + phosphate | intracellular | 2.4.2.1, 2.4.2.4 | Desaf_2266 | -
MNXR1405_i: ATP:deoxyadenosine 5'-phosphotransferase | H(+) + dAMP + ADP <-> ATP + 2'-deoxyadenosine | intracellular | 2.7.1.74, 2.7.1.76 | Desaf_2390 | -
MNXR4647_i: 2'-Deoxyguanosine 5'-triphosphate:oxydized-thioredoxin 2'-oxidoreductase | thioredoxin + GTP <-> thioredoxin disulfide + H2O + dGTP(3-) | intracellular | 1.17.4.2 | Desaf_1429 | -
MNXR55762_i: ATP:dGDP phosphotransferase | H(+) + ATP + dGDP <-> dGTP(3-) + ADP | intracellular | 2.7.4.6 | Desaf_2143 or Desaf_3687 | -
MNXR14583_i: Deoxyguanosine 5'-triphosphate:DNA deoxynucleotidyltransferase (DNA-directed) | diphosphate(3-) + DNA <-> dGTP(3-) + DNA | intracellular | 2.7.7.7 | Desaf_0384 or Desaf_0404 or Desaf_1192 or Desaf_2052 or Desaf_2337 or Desaf_2394 or Desaf_2888 | -
MNXR59293_i: dGTP:pyruvate 2-O-phosphotransferase | pyruvate + dGTP(3-) <-> H(+) + dGDP + phosphoenolpyruvate | intracellular | 2.7.1.40 | Desaf_3687 or Desaf_2143 | -
MNXR56050_i: XMP:pyrophosphate phosphoribosyltransferase | 9H-xanthine + 5-phosphoribosyl diphosphate <-> diphosphate(3-) + 5'-xanthylate(2-) | intracellular | 2.4.2.22, 2.4.2.8 | Desaf_2101 or Desaf_1264 | -
MNXR55611_i: GMP:diphosphate 5-phospho-alpha-D-ribosyltransferase | guanine + 5-phosphoribosyl diphosphate <-> diphosphate(3-) + GMP(3-) | intracellular | 2.4.2.22, 2.4.2.7, 2.4.2.8 | Desaf_2101 or Desaf_1264 | -
MNXR3882_i: Guanosine 5'-monophosphate phosphohydrolase | guanosine + phosphate <-> GMP(3-) + H2O | intracellular | 3.1.3.1, 3.1.3.2, 3.1.3.25, 3.1.3.31, 3.1.3.5, 3.1.3.6, 3.6.1.11 | Desaf_2390 | -
MNXR3897_i: GTP diphosphohydrolase (diphosphate-forming) | H2O + GTP <-> H(+) + diphosphate(3-) + GMP(3-) | intracellular | 3.5.4.25, 3.6.1.19, 3.6.1.55, 3.6.1.8, 3.6.1.9 | Desaf_2046 or Desaf_1565 | -
MNXR4764_i: ATP:sulfate adenylyltransferase | H(+) + ATP + sulfate <-> diphosphate(3-) + adenosine 5'-phosphosulfate | intracellular | 2.7.7.4 | Desaf_0342 or Desaf_2972 | -
MNXR513_i: ATP:adenylylsulfate 3'-phosphotransferase | H(+) + 3'-phosphoadenosine-5'-phosphosulfate + ADP <-> adenosine 5'-phosphosulfate + ATP | intracellular | 2.7.1.25 | Desaf_3789 or Desaf_1715 | -
MNXR3904_i: Inosine 5'-triphosphate pyrophosphohydrolase | H2O + ITP(3-) <-> H(+) + diphosphate(3-) + IMP(2-) | intracellular | 3.6.1.-, 3.6.1.19, 3.6.1.8 | Desaf_2046 or Desaf_1565 | -
MNXR3873_i: Inosine 5'-monophosphate phosphohydrolase | inosine + phosphate <-> IMP(2-) + H2O | intracellular | 3.1.3.1, 3.1.3.31, 3.1.3.5 | Desaf_2390 | -
MNXR3100_i: IMP:NAD+ oxidoreductase | H(+) + NADH(2-) + 5'-xanthylate(2-) <-> IMP(2-) + H2O + NAD(+) | intracellular | 1.1.1.205 | Desaf_3238 | -
MNXR3099_i: IMP 1,2-hydrolase (decyclizing) | IMP(2-) + H2O <-> 5-formamido-1-(5-phospho-D-ribosyl)imidazole-4-carboxamide(2-) | intracellular | 2.1.2.3, 3.5.4.10 | Desaf_1843 or Desaf_1854 | -
MNXR588_i: 10-Formyltetrahydrofolate:5'-phosphoribosyl-5-amino-4-imidazolecarboxamide formyltransferase | 10-formyltetrahydrofolate(2-) + 5-amino-1-(5-phospho-D-ribosyl)imidazole-4-carboxamide(2-) <-> 5-formamido-1-(5-phospho-D-ribosyl)imidazole-4-carboxamide(2-) + (6S)-5,6,7,8-tetrahydrofolate | intracellular | 2.1.2.3 | Desaf_1843 or Desaf_1854 or Desaf_1010 | -
MNXR589_i: 5-formaminoimidazole-4-carboxamide-1-beta-D-ribofuranosyl 5'-monophosphate synthetase | ATP + 5-amino-1-(5-phospho-D-ribosyl)imidazole-4-carboxamide(2-) + formate <-> 5-formamido-1-(5-phospho-D-ribosyl)imidazole-4-carboxamide(2-) + ADP + phosphate | intracellular | 6.3.4.- | Desaf_1843 or Desaf_1854 | -
MNXR2551_i: 10-Formyltetrahydrofolate:5'-phosphoribosylglycinamide formyltransferase | H(+) + N(2)-formyl-N(1)-(5-phospho-D-ribosyl)glycinamide(2-) + (6S)-5,6,7,8-tetrahydrofolate <-> 10-formyltetrahydrofolate(2-) + N(1)-(5-phospho-D-ribosyl)glycinamide(1-) | intracellular | 2.1.2.2 | Desaf_1010 or Desaf_1843 or Desaf_1854 | -
MNXR4421_i: 5-Phospho-D-ribosylamine:glycine ligase (ADP-forming) | H(+) + N(1)-(5-phospho-D-ribosyl)glycinamide(1-) + ADP + phosphate <-> glycine + ATP + 5-phosphonato-D-ribosylaminium(1-) | intracellular | 6.3.4.13 | Desaf_0259 | -
MNXR56494_i: 5'-Inosinate phosphoribohydrolase | hypoxanthine + D-ribose 5-phosphate <-> IMP(2-) + H2O | intracellular | 3.2.2.12 | Desaf_2101 | -
MNXR3054_i: hypoxanthine:NAD+ oxidoreductase | H2O + hypoxanthine + NAD(+) <-> H(+) + NADH(2-) + 9H-xanthine | intracellular | 1.1.1.204, 1.17.1.4 | Desaf_2567 or Desaf_2568 or Desaf_2569 | -
MNXR5348_i: xanthine:NAD+ oxidoreductase | H(+) + NADH(2-) + 7,9-dihydro-1H-purine-2,6,8(3H)-trione <-> 9H-xanthine + H2O + NAD(+) | intracellular | 1.1.1.204, 1.17.1.4 | Desaf_2567 or Desaf_2568 or Desaf_2569 | -
MNXR4528_i: Xanthosine:orthophosphate ribosyltransferase | 9H-xanthine + alpha-D-ribose 1-phosphate(2-) <-> xanthosine + phosphate | intracellular | 2.4.2.-, 2.4.2.1 | Desaf_2266 | -
MNXR3872_i: Xanthosine 5'-phosphate phosphohydrolase | H2O + 5'-xanthylate(2-) <-> xanthosine + phosphate | intracellular | 3.1.3.5 | Desaf_2390 | -
MNXR5351_i: Hypoxanthine:oxygen oxidoreductase | H2O + hypoxanthine + dioxygen <-> 9H-xanthine + hydrogen peroxide | intracellular | 1.17.1.4, 1.17.3.2, 1.2.3.11 | Desaf_2567 or Desaf_2568 or Desaf_2569 | -
MNXR5352_i: Xanthine:oxygen oxidoreductase | hydrogen peroxide + 7,9-dihydro-1H-purine-2,6,8(3H)-trione <-> 9H-xanthine + H2O + dioxygen | intracellular | 1.17.3.2 | Desaf_2567 or Desaf_2568 or Desaf_2569 | -
MNXR3896_i: XTP pyrophosphohydrolase | H(+) + diphosphate(3-) + 5'-xanthylate(2-) <-> XTP(3-) + H2O | intracellular | 3.6.1.-, 3.6.1.19 | Desaf_1565 | -
MNXR3901_i: ATP diphosphohydrolase (diphosphate-forming) | H2O + ATP <-> H(+) + diphosphate(3-) + AMP | intracellular | 3.6.1.8, 6.5.1.1, 6.5.1.3 | Desaf_2046 | -
MNXR55792_i: 2'-Deoxyinosine-5'-triphosphate pyrophosphohydrolase | dITP + H2O <-> H(+) + diphosphate(3-) + dIMP | intracellular | 3.6.1.-, 3.6.1.19 | Desaf_1565 | -
MNXR2843_i: GTP diphosphate-lyase (cyclizing; 3',5'-cyclic-GMP-forming) | diphosphate(3-) + 3',5'-cyclic GMP(1-) <-> GTP | intracellular | 4.6.1.1, 4.6.1.2 | Desaf_2897 | -
MNXR55757_i: ATP:GDP phosphotransferase | H(+) + GTP + ADP <-> ATP + GDP(2-) | intracellular | 2.7.4.6, 2.7.4.8 | Desaf_2143 or Desaf_3687 | -
MNXR4526_i: inosine:phosphate alpha-D-ribosyltransferase | hypoxanthine + alpha-D-ribose 1-phosphate(2-) <-> inosine + phosphate | intracellular | 2.4.2.1, 2.4.2.15, 2.4.2.44 | Desaf_2266 | -
MNXR55861_i: ATP:D-ribose-5-phosphate diphosphotransferase | H(+) + AMP + 5-phosphoribosyl diphosphate <-> ATP + D-ribose 5-phosphate | intracellular | 2.7.6.1 | Desaf_2308 or Desaf_2698 | -
MNXR55844_i: D-Ribose 1,5-phosphomutase | alpha-D-ribose 1-phosphate(2-) <-> D-ribose 5-phosphate | intracellular | 5.4.2.2, 5.4.2.7 | Desaf_0487 or Desaf_2414 | -
MNXR515_i: 1-(5'-Phosphoribosyl)-5-amino-4-(N-succinocarboxamide)-imidazole AMP-lyase | (2S)-2-[5-amino-1-(5-O-phosphonato-beta-D-ribosyl)imidazole-4-carboxamido]succinate <-> 5-amino-1-(5-phospho-D-ribosyl)imidazole-4-carboxamide(2-) + fumarate(2-) | intracellular | 4.3.2.2 | Desaf_2420 | -
MNXR4425_i: 1-(5-Phosphoribosyl)-5-amino-4-carboxyimidazole:L-aspartate ligase (ADP-forming) | H(+) + (2S)-2-[5-amino-1-(5-O-phosphonato-beta-D-ribosyl)imidazole-4-carboxamido]succinate + ADP + phosphate <-> ATP + L-aspartate(1-) + 5-amino-1-(5-phosphonato-D-ribosyl)imidazole-4-carboxylate | intracellular | 6.3.2.6 | Desaf_3204 | -
MNXR591_i: 5-carboxyamino-1-(5-phospho-D-ribosyl)imidazole carboxymutase | 5-amino-1-(5-phosphonato-D-ribosyl)imidazole-4-carboxylate <-> 5-carboxylatoamino-1-(5-O-phosphonato-D-ribosyl)imidazole(3-) | intracellular | 5.4.99.18 | Desaf_0257 | -
MNXR883_i: ATP:ADP phosphatransferase | ATP + ADP <-> ATP + ADP | intracellular | 2.4.2.12, 2.7.4.6, 3.6.4.10 | Desaf_2143 or Desaf_3687 | -
MNXR479_i: ATP:AMP phosphotransferase | AMP + ATP <-> 2 ADP | intracellular | 2.7.4.3 | Desaf_2767 | -
MNXR486_i: ATP:adenosine 5'-phosphotransferase | H(+) + AMP + ADP <-> adenosine + ATP | intracellular | 2.7.1.20, 2.7.1.74 | Desaf_3783 or Desaf_2390 | -
MNXR3880_i: Adenosine 5'-monophosphate phosphohydrolase | adenosine + phosphate <-> AMP + H2O | intracellular | 3.1.3.1, 3.1.3.2, 3.1.3.31, 3.1.3.5, 3.1.3.6, 3.6.1.11, 3.6.1.5, 3.6.1.9 | Desaf_2390 or Desaf_3783 | -
MNXR4522_i: Adenosine:phosphate alpha-D-ribosyltransferase | adenosine + phosphate <-> adenine + alpha-D-ribose 1-phosphate(2-) | intracellular | 2.4.2.1, 2.4.2.28 | Desaf_2266 | -
MNXR56080_i: Adenosine ribohydrolase | H2O + adenosine <-> adenine + beta-D-ribose | intracellular | 3.2.2.1, 3.2.2.7, 3.2.2.8 | Desaf_2266 | -
MNXR4524_i: guanosine:phosphate alpha-D-ribosyltransferase | guanine + alpha-D-ribose 1-phosphate(2-) <-> guanosine + phosphate | intracellular | 2.4.2.1, 2.4.2.15 | Desaf_2266 | -
MNXR55766_i: ATP:IDP phosphotransferase | H(+) + ATP + IDP <-> ITP(3-) + ADP | intracellular | 2.7.4.6 | Desaf_2143 | -
MNXR55610_i: ATP:GTP 3'-diphosphotransferase | H(+) + AMP + guanosine 3'-diphosphate 5'-triphosphate <-> ATP + GTP | intracellular | 2.7.6.5 | Desaf_2448 | -
MNXR892_i: ATP phosphohydrolase | H2O + ATP <-> H(+) + ADP + phosphate | intracellular | 3.6.3.6 | Desaf_2046 | -
MNXR55758_i: ATP:dIDP phosphotransferase | dIDP + ATP <-> dITP + ADP | intracellular | 2.7.4.6 | Desaf_2143 | -